Cardiolipin Biosynthesis CL(16:0/16:0/17:0/i-24:0) (SMP0205926)

Organism: Homo sapiens
Category: Metabolite Pathway / Metabolic

Summary:
Cardiolipin (CL) is an important component of the inner mitochondrial membrane where it constitutes about 20% of the total lipid composition. It is essential for the optimal function of numerous enzymes that are involved in mitochondrial energy metabolism (Wikipedia). Cardiolipin biosynthesis occurs mainly in the mitochondria, but there also exists an alternative synthesis route for CDP-diacylglycerol that takes place in the endoplasmic reticulum. This second route may supplement this pathway. All membrane-localized enzymes are coloured dark green in the image. First, dihydroxyacetone phosphate (or glycerone phosphate) from glycolysis is used by the cytosolic enzyme glycerol-3-phosphate dehydrogenase [NAD(+)] to synthesize sn-glycerol 3-phosphate. Second, the mitochondrial outer membrane enzyme glycerol-3-phosphate acyltransferase esterifies an acyl-group to the sn-1 position of sn-glycerol 3-phosphate to form 1-acyl-sn-glycerol 3-phosphate (lysophosphatidic acid or LPA). Third, the enzyme 1-acyl-sn-glycerol-3-phosphate acyltransferase converts LPA into phosphatidic acid (PA or 1,2-diacyl-sn-glycerol 3-phosphate) by esterifying an acyl-group to the sn-2 position of the glycerol backbone. PA is then transferred to the inner mitochondrial membrane to continue cardiolipin synthesis. Fourth, magnesium-dependent phosphatidate cytidylyltransferase catalyzes the conversion of PA into CDP-diacylglycerol. Fifth, CDP-diacylglycerol--glycerol-3-phosphate 3-phosphatidyltransferase synthesizes phosphatidylglycerophosphate (PGP). Sixth, phosphatidylglycerophosphatase and protein-tyrosine phosphatase dephosphorylates PGP to form phosphatidylglycerol (PG). Last, cardiolipin synthase catalyzes the synthesis of cardiolipin by transferring a phosphatidyl group from a second CDP-diacylglycerol to PG. It requires a divalent metal cation cofactor.

References:
PMID 16678169, PMID 21173190, PMID 22409430, PMID 16460752, PMID 24549054, PMID 7772607, PMID 14702039, PMID 17974005